Transport, periplasmatic in Escherichia coli KTE119 (part 3 of 6)
Subsystem of AGORA2 Escherichia coli KTE119, a genome-scale metabolic model of Escherichia coli KTE119, version 2.01. It holds 1162 reactions.

- cytosine [extracellular space] <=> cytosine [periplasm]. cytosine diffusion extracellular to periplasm, no gene assigned.
- cytosine [periplasm] + H+ [periplasm] => cytosine [cytosol] + H+ [cytosol]. cytosine transport in via proton symport, periplasmatic, no gene assigned.
- crotonobetaine [extracellular space] <=> crotonobetaine [periplasm]. crotonobetaine diffusion extracellular to periplasm, no gene assigned.
- crotonobetaine [cytosol] => crotonobetaine [periplasm]. Crotonobetaine transport, periplasmatic, no gene assigned.
- Cu2+ [extracellular space] <=> Cu2+ [periplasm]. Cu2+ diffusion extracellular to periplasm, no gene assigned.
- ATP [cytosol] + Cu2+ [periplasm] + H2O [cytosol] => ADP [cytosol] + Cu2+ [cytosol] + H+ [cytosol] + phosphate [cytosol]. Copper transport via ABC system, periplasmatic, no gene assigned.
- ATP [cytosol] + Cu2+ [cytosol] + H2O [cytosol] => ADP [cytosol] + Cu2+ [periplasm] + H+ [cytosol] + phosphate [cytosol]. Copper export via ATPase, periplasmatic, no gene assigned.
- cerivastatin-M1-glucuronide [extracellular space] <=> cerivastatin-M1-glucuronide [periplasm]. cerivastatin-M1-glucuronide diffusion extracellular to periplasm, no gene assigned.
- cerivastatin-M1-glucuronide [periplasm] + H+ [periplasm] => cerivastatin-M1-glucuronide [cytosol] + H+ [cytosol]. Glucuronate transport in via proton symport cerivastatin-M1-glucuronide, periplasmatic, no gene assigned.
- cerivastatin-M23-glucuronide [extracellular space] <=> cerivastatin-M23-glucuronide [periplasm]. cerivastatin-M23-glucuronide diffusion extracellular to periplasm, no gene assigned.
- cerivastatin-M23-glucuronide [periplasm] + H+ [periplasm] => cerivastatin-M23-glucuronide [cytosol] + H+ [cytosol]. Glucuronate transport in via proton symport cerivastatin-M23-glucuronide, periplasmatic, no gene assigned.
- Cyanate [extracellular space] <=> Cyanate [periplasm]. Cyanate diffusion extracellular to periplasm, no gene assigned.
- Cyanate [periplasm] + H+ [periplasm] => Cyanate [cytosol] + H+ [cytosol]. Cyanate transport via proton symport, periplasmatic, no gene assigned.
- Cytidine [extracellular space] <=> Cytidine [periplasm]. Cytidine diffusion extracellular to periplasm, no gene assigned.
- Cytidine [periplasm] + H+ [periplasm] => Cytidine [cytosol] + H+ [cytosol]. cytidine transport in via proton symport, periplasmatic, no gene assigned.
- Cytidine [periplasm] + Sodium [periplasm] => Cytidine [cytosol] + Sodium [cytosol]. Cytidine Transport in via Sodium Symport, periplasmatic, no gene assigned.
- Clonazepam [extracellular space] <=> Clonazepam [periplasm]. Clonazepam diffusion extracellular to periplasm, no gene assigned.
- Deaminated Amiodarone Glucuronide (M14) [extracellular space] <=> Deaminated Amiodarone Glucuronide (M14) [periplasm]. Deaminated Amiodarone Glucuronide (M14) diffusion extracellular to periplasm, no gene assigned.
- Deaminated Amiodarone Glucuronide (M14) [periplasm] + H+ [periplasm] => Deaminated Amiodarone Glucuronide (M14) [cytosol] + H+ [cytosol]. Glucuronate transport in via proton symport Deaminated Amiodarone Glucuronide (M14), periplasmatic, no gene assigned.
- Deaminated Amiodarone (M5) [cytosol] => Deaminated Amiodarone (M5) [periplasm]. beta-glucuronidase reaction product export Deaminated Amiodarone (M5), periplasmatic, no gene assigned.
- Deaminated Amiodarone (M5) [extracellular space] <=> Deaminated Amiodarone (M5) [periplasm]. Deaminated Amiodarone (M5) diffusion extracellular to periplasm, no gene assigned.
- 2-deoxyadenosine [extracellular space] <=> 2-deoxyadenosine [periplasm]. 2-deoxyadenosine diffusion extracellular to periplasm, no gene assigned.
- 2-deoxyadenosine [periplasm] + H+ [periplasm] <=> 2-deoxyadenosine [cytosol] + H+ [cytosol]. deoxyadenosine transport in via proton symport reversible, periplasmatic, no gene assigned.
- Diclofenac Acyl Glucuronide [extracellular space] <=> Diclofenac Acyl Glucuronide [periplasm]. Diclofenac Acyl Glucuronide diffusion extracellular to periplasm, no gene assigned.
- Diclofenac Acyl Glucuronide [periplasm] + H+ [periplasm] => Diclofenac Acyl Glucuronide [cytosol] + H+ [cytosol]. Glucuronate transport in via proton symport Diclofenac Acyl Glucuronide, periplasmatic, no gene assigned.
- Diclofenac [cytosol] => Diclofenac [periplasm]. beta-glucuronidase reaction product export Diclofenac, periplasmatic, no gene assigned.
- Diclofenac [extracellular space] <=> Diclofenac [periplasm]. Diclofenac diffusion extracellular to periplasm, no gene assigned.
- deoxycholic acid [extracellular space] <=> deoxycholic acid [periplasm]. deoxycholic acid diffusion extracellular to periplasm, no gene assigned.
- Deoxycytidine [extracellular space] <=> Deoxycytidine [periplasm]. Deoxycytidine diffusion extracellular to periplasm, no gene assigned.
- Deoxycytidine [periplasm] + H+ [periplasm] <=> Deoxycytidine [cytosol] + H+ [cytosol]. deoxycytidine transport in via proton symport reversible, periplasmatic, no gene assigned.
- Di-N-Desethylamiodarone Glucuronide Conjugate (DDEA_Glc) [extracellular space] <=> Di-N-Desethylamiodarone Glucuronide Conjugate (DDEA_Glc) [periplasm]. Di-N-Desethylamiodarone Glucuronide Conjugate (DDEA_Glc)  diffusion extracellular to periplasm, no gene assigned.
- Di-N-Desethylamiodarone Glucuronide Conjugate (DDEA_Glc) [periplasm] + H+ [periplasm] => Di-N-Desethylamiodarone Glucuronide Conjugate (DDEA_Glc) [cytosol] + H+ [cytosol]. Glucuronate transport in via proton symport Di-N-Desethylamiodarone Glucuronide Conjugate (DDEA_Glc), periplasmatic, no gene assigned.
- Di-N-Desethylamiodarone (DDEA) [cytosol] => Di-N-Desethylamiodarone (DDEA) [periplasm]. beta-glucuronidase reaction product export Di-N-Desethylamiodarone (DDEA), periplasmatic, no gene assigned.
- Di-N-Desethylamiodarone (DDEA) [extracellular space] <=> Di-N-Desethylamiodarone (DDEA) [periplasm]. Di-N-Desethylamiodarone (DDEA)  diffusion extracellular to periplasm, no gene assigned.
- Desmethylastemozole Glucuronide [extracellular space] <=> Desmethylastemozole Glucuronide [periplasm]. Desmethylastemozole Glucuronide diffusion extracellular to periplasm, no gene assigned.
- Desmethylastemozole Glucuronide [periplasm] + H+ [periplasm] => Desmethylastemozole Glucuronide [cytosol] + H+ [cytosol]. Glucuronate transport in via proton symport Desmethylastemozole Glucuronide, periplasmatic, no gene assigned.
- Desmethylastemizole [cytosol] => Desmethylastemizole [periplasm]. beta-glucuronidase reaction product export Desmethylastemizole, periplasmatic, no gene assigned.
- Desmethylastemizole [extracellular space] <=> Desmethylastemizole [periplasm]. Desmethylastemizole diffusion extracellular to periplasm, no gene assigned.
- Gemcitabine [extracellular space] <=> Gemcitabine [periplasm]. Gemcitabine diffusion extracellular to periplasm, no gene assigned.
- Gemcitabine + H2O + H+ => 2,2-Difluorodeoxyuridine + Ammonium in the periplasm. Cytidine Deaminase (Gemcitabine), periplasmatic, no gene assigned.
- 2,2-Difluorodeoxyuridine [extracellular space] <=> 2,2-Difluorodeoxyuridine [periplasm]. 2,2-Difluorodeoxyuridine diffusion extracellular to periplasm, no gene assigned.
- glycochenodeoxycholate [extracellular space] <=> glycochenodeoxycholate [periplasm]. glycochenodeoxycholate diffusion extracellular to periplasm, no gene assigned.
- Deoxyguanosine [extracellular space] <=> Deoxyguanosine [periplasm]. Deoxyguanosine diffusion extracellular to periplasm, no gene assigned.
- Deoxyguanosine [periplasm] + H+ [periplasm] => Deoxyguanosine [cytosol] + H+ [cytosol]. deoxyguanosine transport in via proton symport, periplasmatic, no gene assigned.
- 2,3-dihydroxicinnamic acid [extracellular space] <=> 2,3-dihydroxicinnamic acid [periplasm]. 2,3-dihydroxicinnamic acid diffusion extracellular to periplasm, no gene assigned.
- 2,3-dihydroxicinnamic acid [periplasm] + H+ [periplasm] <=> 2,3-dihydroxicinnamic acid [cytosol] + H+ [cytosol]. 2,3-dihydroxicinnamic acid transport in via proton symport reversible, periplasmatic, no gene assigned.
- 3-(2,3-Dihydroxyphenyl)propanoate [extracellular space] <=> 3-(2,3-Dihydroxyphenyl)propanoate [periplasm]. 3-(2,3-Dihydroxyphenyl)propanoate diffusion extracellular to periplasm, no gene assigned.
- 3-(2,3-Dihydroxyphenyl)propanoate [periplasm] + H+ [periplasm] <=> 3-(2,3-Dihydroxyphenyl)propanoate [cytosol] + H+ [cytosol]. 3-(2,3-Dihydroxyphenyl)propanoate transport in via proton symport reversible, periplasmatic, no gene assigned.
- Digoxin 16-Glucuronide [extracellular space] <=> Digoxin 16-Glucuronide [periplasm]. Digoxin 16-Glucuronide diffusion extracellular to periplasm, no gene assigned.
- Digoxin 16-Glucuronide [periplasm] + H+ [periplasm] => Digoxin 16-Glucuronide [cytosol] + H+ [cytosol]. Glucuronate transport in via proton symport Digoxin 16-Glucuronide, periplasmatic, no gene assigned.
- Digoxin [cytosol] => Digoxin [periplasm]. beta-glucuronidase reaction product export Digoxin, periplasmatic, no gene assigned.
- Digoxin [extracellular space] <=> Digoxin [periplasm]. Digoxin diffusion extracellular to periplasm, no gene assigned.
- Deoxyinosine [extracellular space] <=> Deoxyinosine [periplasm]. Deoxyinosine diffusion extracellular to periplasm, no gene assigned.
- Deoxyinosine [periplasm] + H+ [periplasm] => Deoxyinosine [cytosol] + H+ [cytosol]. deoxyinosine transport in via proton symport, periplasmatic, no gene assigned.
- Deleobuvir Glucuronide [extracellular space] <=> Deleobuvir Glucuronide [periplasm]. Deleobuvir Glucuronide diffusion extracellular to periplasm, no gene assigned.
- Deleobuvir Glucuronide [periplasm] + H+ [periplasm] => Deleobuvir Glucuronide [cytosol] + H+ [cytosol]. Glucuronate transport in via proton symport Deleobuvir Glucuronide, periplasmatic, no gene assigned.
- Deleobuvir [cytosol] => Deleobuvir [periplasm]. beta-glucuronidase reaction product export Deleobuvir, periplasmatic, no gene assigned.
- Deleobuvir [extracellular space] <=> Deleobuvir [periplasm]. Deleobuvir diffusion extracellular to periplasm, no gene assigned.
- Dimethylamine [extracellular space] <=> Dimethylamine [periplasm]. Dimethylamine diffusion extracellular to periplasm, no gene assigned.
- Dimethylamine [periplasm] + H+ [periplasm] <=> Dimethylamine [cytosol] + H+ [cytosol]. Dimethylamine transport via proton symport, reversible, periplasmatic, no gene assigned.
- Dimethyl sulfoxide [extracellular space] <=> Dimethyl sulfoxide [periplasm]. Dimethyl sulfoxide diffusion extracellular to periplasm, no gene assigned.
- Dimethyl sulfide [extracellular space] <=> Dimethyl sulfide [periplasm]. Dimethyl sulfide diffusion extracellular to periplasm, no gene assigned.
- 5-O-Desmethyl Donepezil [cytosol] => 5-O-Desmethyl Donepezil [periplasm]. beta-glucuronidase reaction product export 5-O-Desmethyl Donepezil, periplasmatic, no gene assigned.
- 5-O-Desmethyl Donepezil [extracellular space] <=> 5-O-Desmethyl Donepezil [periplasm]. 5-O-Desmethyl Donepezil diffusion extracellular to periplasm, no gene assigned.
- 6-O-Desmethyldonepezil [cytosol] => 6-O-Desmethyldonepezil [periplasm]. beta-glucuronidase reaction product export 6-O-Desmethyldonepezil, periplasmatic, no gene assigned.
- 6-O-Desmethyldonepezil [extracellular space] <=> 6-O-Desmethyldonepezil [periplasm]. 6-O-Desmethyldonepezil diffusion extracellular to periplasm, no gene assigned.
- Donepezil Metabolite M11 [extracellular space] <=> Donepezil Metabolite M11 [periplasm]. Donepezil Metabolite M11 diffusion extracellular to periplasm, no gene assigned.
- Donepezil Metabolite M11 [periplasm] + H+ [periplasm] => Donepezil Metabolite M11 [cytosol] + H+ [cytosol]. Glucuronate transport in via proton symport Donepezil Metabolite M11, periplasmatic, no gene assigned.
- Donepezil Metabolite M12 [extracellular space] <=> Donepezil Metabolite M12 [periplasm]. Donepezil Metabolite M12 diffusion extracellular to periplasm, no gene assigned.
- Donepezil Metabolite M12 [periplasm] + H+ [periplasm] => Donepezil Metabolite M12 [cytosol] + H+ [cytosol]. Glucuronate transport in via proton symport Donepezil Metabolite M12, periplasmatic, no gene assigned.
- Donepezil Metabolite M13 [extracellular space] <=> Donepezil Metabolite M13 [periplasm]. Donepezil Metabolite M13 diffusion extracellular to periplasm, no gene assigned.
- Donepezil Metabolite M13 [periplasm] + H+ [periplasm] => Donepezil Metabolite M13 [cytosol] + H+ [cytosol]. Glucuronate transport in via proton symport Donepezil Metabolite M13, periplasmatic, no gene assigned.
- Donepezil Metabolite M14 [extracellular space] <=> Donepezil Metabolite M14 [periplasm]. Donepezil Metabolite M14 diffusion extracellular to periplasm, no gene assigned.
- Donepezil Metabolite M14 [periplasm] + H+ [periplasm] => Donepezil Metabolite M14 [cytosol] + H+ [cytosol]. Glucuronate transport in via proton symport Donepezil Metabolite M14, periplasmatic, no gene assigned.
- Donepezil Metabolite M9 [cytosol] => Donepezil Metabolite M9 [periplasm]. beta-glucuronidase reaction product export Donepezil Metabolite M9, periplasmatic, no gene assigned.
- Donepezil Metabolite M9 [extracellular space] <=> Donepezil Metabolite M9 [periplasm]. Donepezil Metabolite M9 diffusion extracellular to periplasm, no gene assigned.
- Etravarine Dihydroxylated Glucuronide [extracellular space] <=> Etravarine Dihydroxylated Glucuronide [periplasm]. Etravarine Dihydroxylated Glucuronide diffusion extracellular to periplasm, no gene assigned.
- Etravarine Dihydroxylated Glucuronide [periplasm] + H+ [periplasm] => Etravarine Dihydroxylated Glucuronide [cytosol] + H+ [cytosol]. Glucuronate transport in via proton symport Etravarine Dihydroxylated Glucuronide, periplasmatic, no gene assigned.
- Etravarine Dihydroxylated (M4, M5, M6) [cytosol] => Etravarine Dihydroxylated (M4, M5, M6) [periplasm]. beta-glucuronidase reaction product export Etravarine Dihydroxylated (M4  M5  M6), periplasmatic, no gene assigned.
- Etravarine Dihydroxylated (M4, M5, M6) [extracellular space] <=> Etravarine Dihydroxylated (M4, M5, M6) [periplasm]. Etravarine Dihydroxylated (M4, M5, M6) diffusion extracellular to periplasm, no gene assigned.
- Dihydroxyvoriconazole Glucuronide [extracellular space] <=> Dihydroxyvoriconazole Glucuronide [periplasm]. Dihydroxyvoriconazole Glucuronide diffusion extracellular to periplasm, no gene assigned.
- Dihydroxyvoriconazole Glucuronide [periplasm] + H+ [periplasm] => Dihydroxyvoriconazole Glucuronide [cytosol] + H+ [cytosol]. Glucuronate transport in via proton symport Dihydroxyvoriconazole Glucuronide, periplasmatic, no gene assigned.
- Dihydroxyvoriconazole [cytosol] => Dihydroxyvoriconazole [periplasm]. beta-glucuronidase reaction product export Dihydroxyvoriconazole, periplasmatic, no gene assigned.
- Dihydroxyvoriconazole [extracellular space] <=> Dihydroxyvoriconazole [periplasm]. Dihydroxyvoriconazole diffusion extracellular to periplasm, no gene assigned.
- 2-deoxy-D-ribose [extracellular space] <=> 2-deoxy-D-ribose [periplasm]. 2-deoxy-D-ribose diffusion extracellular to periplasm, no gene assigned.
- ATP [cytosol] + 2-deoxy-D-ribose [periplasm] + H2O [cytosol] => ADP [cytosol] + 2-deoxy-D-ribose [cytosol] + H+ [cytosol] + phosphate [cytosol]. Deoxyribose transport via ABC system, periplasmatic, no gene assigned.
- Deoxyuridine [extracellular space] <=> Deoxyuridine [periplasm]. Deoxyuridine diffusion extracellular to periplasm, no gene assigned.
- Deoxyuridine [periplasm] + H+ [periplasm] => Deoxyuridine [cytosol] + H+ [cytosol]. deoxyuridine transport in via proton symport, periplasmatic, no gene assigned.
- Dextrorphan O-Glucuronide [extracellular space] <=> Dextrorphan O-Glucuronide [periplasm]. Dextrorphan O-Glucuronide diffusion extracellular to periplasm, no gene assigned.
- Dextrorphan O-Glucuronide [periplasm] + H+ [periplasm] => Dextrorphan O-Glucuronide [cytosol] + H+ [cytosol]. Glucuronate transport in via proton symport Dextrorphan O-Glucuronide, periplasmatic, no gene assigned.
- Dextrorphan [cytosol] => Dextrorphan [periplasm]. beta-glucuronidase reaction product export Dextrorphan, periplasmatic, no gene assigned.
- Dextrorphan [extracellular space] <=> Dextrorphan [periplasm]. Dextrorphan diffusion extracellular to periplasm, no gene assigned.
- Efavirenz Glucuronide [extracellular space] <=> Efavirenz Glucuronide [periplasm]. Efavirenz Glucuronide diffusion extracellular to periplasm, no gene assigned.
- Efavirenz Glucuronide [periplasm] + H+ [periplasm] => Efavirenz Glucuronide [cytosol] + H+ [cytosol]. Glucuronate transport in via proton symport Efavirenz Glucuronide, periplasmatic, no gene assigned.
- Efavirenz [cytosol] => Efavirenz [periplasm]. beta-glucuronidase reaction product export Efavirenz, periplasmatic, no gene assigned.
- Efavirenz [extracellular space] <=> Efavirenz [periplasm]. Efavirenz diffusion extracellular to periplasm, no gene assigned.
- Eltrombopag Glucuronide (M2) [extracellular space] <=> Eltrombopag Glucuronide (M2) [periplasm]. Eltrombopag Glucuronide (M2) diffusion extracellular to periplasm, no gene assigned.
- Eltrombopag Glucuronide (M2) [periplasm] + H+ [periplasm] => Eltrombopag Glucuronide (M2) [cytosol] + H+ [cytosol]. Glucuronate transport in via proton symport Eltrombopag Glucuronide (M2), periplasmatic, no gene assigned.
- Eltrombopag M3 (Glucuronide Conjugate) [extracellular space] <=> Eltrombopag M3 (Glucuronide Conjugate) [periplasm]. Eltrombopag M3 (Glucuronide Conjugate) diffusion extracellular to periplasm, no gene assigned.
- Eltrombopag M3 (Glucuronide Conjugate) [periplasm] + H+ [periplasm] => Eltrombopag M3 (Glucuronide Conjugate) [cytosol] + H+ [cytosol]. Glucuronate transport in via proton symport Eltrombopag M3 (Glucuronide Conjugate), periplasmatic, no gene assigned.
- Eltrombopag M4 (Glucuronide Conjugate) [extracellular space] <=> Eltrombopag M4 (Glucuronide Conjugate) [periplasm]. Eltrombopag M4 (Glucuronide Conjugate) diffusion extracellular to periplasm, no gene assigned.
- Eltrombopag M4 (Glucuronide Conjugate) [periplasm] + H+ [periplasm] => Eltrombopag M4 (Glucuronide Conjugate) [cytosol] + H+ [cytosol]. Glucuronate transport in via proton symport Eltrombopag M4 (Glucuronide Conjugate), periplasmatic, no gene assigned.
- Eltrombopag [cytosol] => Eltrombopag [periplasm]. beta-glucuronidase reaction product export Eltrombopag, periplasmatic, no gene assigned.
- Eltrombopag [extracellular space] <=> Eltrombopag [periplasm]. Eltrombopag diffusion extracellular to periplasm, no gene assigned.
- 17beta-estradiol 3-glucosiduronic acid [extracellular space] <=> 17beta-estradiol 3-glucosiduronic acid [periplasm]. 17beta-estradiol 3-glucosiduronic acid diffusion extracellular to periplasm, no gene assigned.
- 17beta-estradiol 3-glucosiduronic acid [periplasm] + H+ [periplasm] => 17beta-estradiol 3-glucosiduronic acid [cytosol] + H+ [cytosol]. Glucuronate transport in via proton symport estradiol-17-glucuronide, periplasmatic, no gene assigned.
- Estradiol c [cytosol] => Estradiol c [periplasm]. beta-glucuronidase reaction product export estradiol, periplasmatic, no gene assigned.
- Estradiol c [extracellular space] <=> Estradiol c [periplasm]. estradiol diffusion extracellular to periplasm, no gene assigned.
- 16-Glucuronide-estriol [extracellular space] <=> 16-Glucuronide-estriol [periplasm]. 16-Glucuronide-estriol diffusion extracellular to periplasm, no gene assigned.
- 16-Glucuronide-estriol [periplasm] + H+ [periplasm] => 16-Glucuronide-estriol [cytosol] + H+ [cytosol]. Glucuronate transport in via proton symport estriol-16-glucuronide, periplasmatic, no gene assigned.
- Estriol c [cytosol] => Estriol c [periplasm]. beta-glucuronidase reaction product export estriol, periplasmatic, no gene assigned.
- Estriol c [extracellular space] <=> Estriol c [periplasm]. estriol diffusion extracellular to periplasm, no gene assigned.
- estrone 3-glucosiduronic acid [extracellular space] <=> estrone 3-glucosiduronic acid [periplasm]. estrone 3-glucosiduronic acid diffusion extracellular to periplasm, no gene assigned.
- estrone 3-glucosiduronic acid [periplasm] + H+ [periplasm] => estrone 3-glucosiduronic acid [cytosol] + H+ [cytosol]. Glucuronate transport in via proton symport Estrone-3-glucuronide, periplasmatic, no gene assigned.
- Estrone cytosol [extracellular space] <=> Estrone cytosol [periplasm]. estrone diffusion extracellular to periplasm, no gene assigned.
- Estrone cytosol [cytosol] => Estrone cytosol [periplasm]. beta-glucuronidase reaction product export estrone, periplasmatic, no gene assigned.
- Ethanolamine [extracellular space] <=> Ethanolamine [periplasm]. etha[c] diffusion extracellular to periplasm, no gene assigned.
- Ethanolamine [periplasm] + H+ [periplasm] => Ethanolamine [cytosol] + H+ [cytosol]. Ethanolamine transport in via proton symport, periplasmatic, no gene assigned.
- ethanesulfonate [extracellular space] <=> ethanesulfonate [periplasm]. ethanesulfonate diffusion extracellular to periplasm, no gene assigned.
- ATP [cytosol] + ethanesulfonate [periplasm] + H2O [cytosol] => ADP [cytosol] + ethanesulfonate [cytosol] + H+ [cytosol] + phosphate [cytosol]. ethanesulfonate transport via ABC system, periplasmatic, no gene assigned.
- Ethanol [extracellular space] <=> Ethanol [periplasm]. ethanol diffusion extracellular to periplasm, no gene assigned.
- Ethanol [periplasm] + H+ [periplasm] <=> Ethanol [cytosol] + H+ [cytosol]. ethanol reversible transport via proton symport, periplasmatic, no gene assigned.
- Ezetimibe Glucuronide [extracellular space] <=> Ezetimibe Glucuronide [periplasm]. Ezetimibe Glucuronide diffusion extracellular to periplasm, no gene assigned.
- Ezetimibe Glucuronide [periplasm] + H+ [periplasm] => Ezetimibe Glucuronide [cytosol] + H+ [cytosol]. Glucuronate transport in via proton symport Ezetimibe Glucuronide, periplasmatic, no gene assigned.
- Ezetimibe [cytosol] => Ezetimibe [periplasm]. beta-glucuronidase reaction product export Ezetimibe, periplasmatic, no gene assigned.
- Ezetimibe [extracellular space] <=> Ezetimibe [periplasm]. Ezetimibe diffusion extracellular to periplasm, no gene assigned.
- formaldehyde [extracellular space] <=> formaldehyde [periplasm]. formaldehyde diffusion extracellular to periplasm, no gene assigned.
- formaldehyde [periplasm] <=> formaldehyde [cytosol]. Free Diffusion, periplasmatic, no gene assigned.
- 5-Fluorocytosine [extracellular space] <=> 5-Fluorocytosine [periplasm]. 5-Fluorocytosine diffusion extracellular to periplasm, no gene assigned.
- 5-Fluorocytosine [periplasm] <=> 5-Fluorocytosine [cytosol]. 5-fluorocytosine transport via Faciliated Diffusion, periplasmatic, no gene assigned.
- Fe2+ [extracellular space] <=> Fe2+ [periplasm]. Fe2+ diffusion extracellular to periplasm, no gene assigned.
- ATP [cytosol] + Fe2+ [periplasm] + H2O [cytosol] => ADP [cytosol] + Fe2+ [cytosol] + H+ [cytosol] + phosphate [cytosol]. iron (II) transport via ABC system, periplasmatic, no gene assigned.
- Fe3+ [extracellular space] <=> Fe3+ [periplasm]. Fe3+ diffusion extracellular to periplasm, no gene assigned.
- ATP [cytosol] + Fe3+ [periplasm] + H2O [cytosol] => ADP [cytosol] + Fe3+ [cytosol] + H+ [cytosol] + phosphate [cytosol]. iron (III) transport via ABC system, periplasmatic (EC 3.6.3.30), no gene assigned.
- Fe3+ [periplasm] => Fe3+ [cytosol]. iron III transport, periplasmatic, no gene assigned.
- Ferrichrome [extracellular space] <=> Ferrichrome [periplasm]. Ferrichrome diffusion extracellular to periplasm, no gene assigned.
- ATP [cytosol] + Ferrichrome [periplasm] + H2O [cytosol] => ADP [cytosol] + Ferrichrome [cytosol] + H+ [cytosol] + phosphate [cytosol]. Ferrichrome transport via ABC module, periplasmatic (EC 3.6.3.34), no gene assigned.
- Folate [cytosol] => Folate [periplasm]. Folate secretion, periplasmatic, no gene assigned.
- Folate [extracellular space] <=> Folate [periplasm]. Folate diffusion extracellular to periplasm, no gene assigned.
- Formate [extracellular space] <=> Formate [periplasm]. Formate diffusion extracellular to periplasm, no gene assigned.
- Formate [periplasm] + H+ [periplasm] <=> Formate [cytosol] + H+ [cytosol]. formate transport in via proton symport, periplasmatic, no gene assigned.
- D-Fructuronate [extracellular space] <=> D-Fructuronate [periplasm]. D-Fructuronate diffusion extracellular to periplasm, no gene assigned.
- D-Fructuronate [periplasm] + H+ [periplasm] <=> D-Fructuronate [cytosol] + H+ [cytosol]. D-fructuronate transport via proton symport, reversible, periplasmatic, no gene assigned.
- D-Fructose [extracellular space] <=> D-Fructose [periplasm]. D-Fructose diffusion extracellular to periplasm, no gene assigned.
- D-Fructose [periplasm] + Phosphoenolpyruvate [cytosol] => D-Fructose 1-phosphate [cytosol] + Pyruvate [cytosol]. D-fructose transport via PEP:Pyr PTS, periplasmatic, no gene assigned.
- L-Fucose 1-phosphate [extracellular space] <=> L-Fucose 1-phosphate [periplasm]. L-Fucose 1-phosphate diffusion extracellular to periplasm, no gene assigned.
- L-Fucose 1-phosphate [periplasm] + 2 phosphate [cytosol] <=> L-Fucose 1-phosphate [cytosol] + 2 phosphate [periplasm]. Fucose 1-phosphate transport via phosphate antiport, periplasmatic, no gene assigned.
- Fumarate [extracellular space] <=> Fumarate [periplasm]. Fumarate diffusion extracellular to periplasm, no gene assigned.
- Fumarate [periplasm] + 2 H+ [periplasm] => Fumarate [cytosol] + 2 H+ [cytosol]. Fumarate transport via proton symport (2 H), periplasmatic, no gene assigned.
- Fumarate [cytosol] <=> Fumarate [periplasm]. Fumarate transport via diffusion, periplasmatic, no gene assigned.
- Fumarate [periplasm] + H+ [periplasm] => Fumarate [cytosol] + H+ [cytosol]. fumarate irreversible transport via symport, periplasmatic, no gene assigned.
- fluvstatin-glucuronide [extracellular space] <=> fluvstatin-glucuronide [periplasm]. fluvstatin-glucuronide diffusion extracellular to periplasm, no gene assigned.
- fluvstatin-glucuronide [periplasm] + H+ [periplasm] => fluvstatin-glucuronide [cytosol] + H+ [cytosol]. Glucuronate transport in via proton symport fluvstatin-glucuronide, periplasmatic, no gene assigned.
- des-isopropyl-dihydro-fluvastatin-tetranor-glucuronide [extracellular space] <=> des-isopropyl-dihydro-fluvastatin-tetranor-glucuronide [periplasm]. des-isopropyl-dihydro-fluvastatin-tetranor-glucuronide diffusion extracellular to periplasm, no gene assigned.
- des-isopropyl-dihydro-fluvastatin-tetranor-glucuronide [periplasm] + H+ [periplasm] => des-isopropyl-dihydro-fluvastatin-tetranor-glucuronide [cytosol] + H+ [cytosol]. Glucuronate transport in via proton symport des-isopropyl-dihydro-fluvastatin-tetranor-glucuronide, periplasmatic, no gene assigned.
- des-isopropyl-dihydro-fluvastatin-tetranor [cytosol] => des-isopropyl-dihydro-fluvastatin-tetranor [periplasm]. beta-glucuronidase reaction product export des-isopropyl-dihydro-fluvastatin-tetranor, periplasmatic, no gene assigned.
- des-isopropyl-dihydro-fluvastatin-tetranor [extracellular space] <=> des-isopropyl-dihydro-fluvastatin-tetranor [periplasm]. des-isopropyl-dihydro-fluvastatin-tetranor diffusion extracellular to periplasm, no gene assigned.
- fluvastatin [cytosol] => fluvastatin [periplasm]. beta-glucuronidase reaction product export fluvastatin, periplasmatic, no gene assigned.
- fluvastatin [extracellular space] <=> fluvastatin [periplasm]. fluvastatin diffusion extracellular to periplasm, no gene assigned.
- D-Glucose 6-phosphate [extracellular space] <=> D-Glucose 6-phosphate [periplasm]. D-Glucose 6-phosphate diffusion extracellular to periplasm, no gene assigned.
- D-Glucose 6-phosphate [periplasm] + 2 phosphate [cytosol] => D-Glucose 6-phosphate [cytosol] + 2 phosphate [periplasm]. Glucose-6-phosphate transport via phosphate antiport, periplasmatic, no gene assigned.
- D-Galactonate [extracellular space] <=> D-Galactonate [periplasm]. D-Galactonate diffusion extracellular to periplasm, no gene assigned.
- D-Galactonate [periplasm] + H+ [periplasm] <=> D-Galactonate [cytosol] + H+ [cytosol]. D-galactonate transport via proton symport, reversible, periplasmatic, no gene assigned.
- D-Galactarate [extracellular space] <=> D-Galactarate [periplasm]. D-Galactarate diffusion extracellular to periplasm, no gene assigned.
- D-Galactarate [periplasm] + H+ [periplasm] <=> D-Galactarate [cytosol] + H+ [cytosol]. galactarate transport in via proton symport, periplasmatic, no gene assigned.
- galactitol [extracellular space] <=> galactitol [periplasm]. galactitol diffusion extracellular to periplasm, no gene assigned.
- galactitol [periplasm] + Phosphoenolpyruvate [cytosol] => Galactitol 1-phosphate [cytosol] + Pyruvate [cytosol]. Galactitol transport via PEP:Pyr PTS, periplasmatic, no gene assigned.
- D-Galacturonate [cytosol] + H+ [cytosol] <=> D-Galacturonate [periplasm] + H+ [periplasm]. galacturonate transport in via proton symport, periplasmatic, no gene assigned.
- D-Galacturonate [extracellular space] <=> D-Galacturonate [periplasm]. D-Galacturonate diffusion extracellular to periplasm, no gene assigned.
- D-Galactose [extracellular space] <=> D-Galactose [periplasm]. D-Galactose diffusion extracellular to periplasm, no gene assigned.
- ATP [cytosol] + D-Galactose [periplasm] + H2O [cytosol] => ADP [cytosol] + D-Galactose [cytosol] + H+ [cytosol] + phosphate [cytosol]. D-galactose transport via ABC system, periplasmatic (EC 3.6.3.17), no gene assigned.
- D-Galactose [periplasm] <=> D-Galactose [cytosol]. Galactose Transport (Uniport), periplasmatic, no gene assigned.
- D-Galactose [periplasm] + 2 H+ [periplasm] => D-Galactose [cytosol] + 2 H+ [cytosol]. D-Galactose Transport via Proton Symport, periplasmatic, no gene assigned.
- D-Glucosamine [extracellular space] <=> D-Glucosamine [periplasm]. D-Glucosamine diffusion extracellular to periplasm, no gene assigned.
- D-Glucosamine [periplasm] + Phosphoenolpyruvate [cytosol] => D-Glucosamine 6-phosphate [cytosol] + Pyruvate [cytosol]. D-glucosamine transport via PEP:Pyr PTS, periplasmatic, no gene assigned.
- gamma-butyrobetaine [cytosol] => gamma-butyrobetaine [periplasm]. gamma-butyrobetaine transport, periplasmatic, no gene assigned.
- glycocholate [extracellular space] <=> glycocholate [periplasm]. Glycocholate diffusion extracellular to periplasm, no gene assigned.
- glucuronide-conjugate of 3-methoxy-acetaminophen [extracellular space] <=> glucuronide-conjugate of 3-methoxy-acetaminophen [periplasm]. glucuronide-conjugate of 3-methoxy-acetaminophen diffusion extracellular to periplasm, no gene assigned.
- glucuronide-conjugate of 3-methoxy-acetaminophen [periplasm] + H+ [periplasm] => glucuronide-conjugate of 3-methoxy-acetaminophen [cytosol] + H+ [cytosol]. Glucuronate transport in via proton symport glucuronide-conjugate of 3-methoxy-acetaminophen, periplasmatic, no gene assigned.
- D-gluconate [extracellular space] <=> D-gluconate [periplasm]. D-gluconate diffusion extracellular to periplasm, no gene assigned.
- D-gluconate [periplasm] + H+ [periplasm] <=> D-gluconate [cytosol] + H+ [cytosol]. D-gluconate transport via proton symport, reversible, periplasmatic, no gene assigned.
- D-glucarate(2-) [extracellular space] <=> D-glucarate(2-) [periplasm]. D-glucarate(2-) diffusion extracellular to periplasm, no gene assigned.
- D-glucarate(2-) [periplasm] + H+ [periplasm] <=> D-glucarate(2-) [cytosol] + H+ [cytosol]. glucarate transport in via proton symport, periplasmatic, no gene assigned.
- D-glucuronate [extracellular space] <=> D-glucuronate [periplasm]. D-glucuronate diffusion extracellular to periplasm, no gene assigned.
- D-glucuronate [periplasm] + H+ [periplasm] <=> D-glucuronate [cytosol] + H+ [cytosol]. glucuronate transport in via proton symport, periplasmatic, no gene assigned.
- D-glucose [extracellular space] <=> D-glucose [periplasm]. D-glucose diffusion extracellular to periplasm, no gene assigned.
- ATP [cytosol] + D-glucose [periplasm] + H2O [cytosol] => ADP [cytosol] + D-glucose [cytosol] + H+ [cytosol] + phosphate [cytosol]. D-glucose transport via ABC system, periplasmatic (EC 3.6.3.17), no gene assigned.
- D-glucose [periplasm] + Phosphoenolpyruvate [cytosol] => D-Glucose 6-phosphate [cytosol] + Pyruvate [cytosol]. D-glucose transport via PEP:Pyr PTS, periplasmatic, no gene assigned.
- L-glutamine [extracellular space] <=> L-glutamine [periplasm]. L-glutamine diffusion extracellular to periplasm, no gene assigned.
- ATP [cytosol] + L-glutamine [periplasm] + H2O [cytosol] => ADP [cytosol] + L-glutamine [cytosol] + H+ [cytosol] + phosphate [cytosol]. L-glutamine transport via ABC system, periplasmatic (EC 3.6.3.21), no gene assigned.
- L-glutamine [periplasm] + H+ [periplasm] <=> L-glutamine [cytosol] + H+ [cytosol]. L-glutamine reversible transport via proton symport, periplasmatic, no gene assigned.
- Galantamine Glucuronide [extracellular space] <=> Galantamine Glucuronide [periplasm]. Galantamine Glucuronide diffusion extracellular to periplasm, no gene assigned.
- Galantamine Glucuronide [periplasm] + H+ [periplasm] => Galantamine Glucuronide [cytosol] + H+ [cytosol]. Glucuronate transport in via proton symport Galantamine Glucuronide, periplasmatic, no gene assigned.
- Galantamine [cytosol] => Galantamine [periplasm]. beta-glucuronidase reaction product export Galantamine, periplasmatic, no gene assigned.
- Galantamine [extracellular space] <=> Galantamine [periplasm]. Galantamine diffusion extracellular to periplasm, no gene assigned.
- L-glutamate [extracellular space] <=> L-glutamate [periplasm]. L-glutamate diffusion extracellular to periplasm, no gene assigned.
- ATP [cytosol] + L-glutamate [periplasm] + H2O [cytosol] => ADP [cytosol] + L-glutamate [cytosol] + H+ [cytosol] + phosphate [cytosol]. L-glutamate transport via ABC system, periplasmatic (EC 3.6.3.21), no gene assigned.
- L-glutamate [periplasm] + H+ [periplasm] => L-glutamate [cytosol] + H+ [cytosol]. L-glutamate transport in via proton symport, periplasmatic, no gene assigned.
- L-glutamate [periplasm] + Sodium [periplasm] => L-glutamate [cytosol] + Sodium [cytosol]. Major Facilitator (Mfs) Tcdb:2.A.18.6.3, periplasmatic, no gene assigned.
- Glycyl-L-asparagine [extracellular space] <=> Glycyl-L-asparagine [periplasm]. Glycyl-L-asparagine diffusion extracellular to periplasm, no gene assigned.